One subsystem of Path2Models BMID000000142538, a genome-scale metabolic model of Oligotropha carboxidovorans (strain OM4): 1 reaction and 1 gene.
The model assigns no subsystems; reactions are grouped by the KEGG pathway of their KEGG reaction, so a group may be only a fragment of its pathway. Arrows are two-way because the pipeline did not curate directions.

1. dTDPglucose 4,6-hydro-lyase, EC 4.2.1.46
   H2O + dTDP-4-dehydro-6-deoxy-alpha-D-glucose ⇌ dTDP-alpha-D-glucose  (intracellular)
   Genes: OCA4_c33380

Subsystem: Biosynthesis of vancomycin group antibiotics